Genome-scale model of Yarrowia lipolytica W29 (yhong075-sketch/iyali26_gem): Reactions with no subsystem
Organism: Yarrowia lipolytica
118 reactions and 58 genes.

1. NAD diphosphatase (R564), EC 3.6.1.22
   NAD + H2O → AMP + NMN  (peroxisome)
   Genes: YALI1_F11635g

2. NAD synthase (R569), EC 6.3.5.1
   ATP + H2O + deamido-NAD(+) + L-glutamine → AMP + diphosphate + NAD + L-glutamate  (nucleus)
   Genes: YALI1_A21156g

3. nicotinamide-nucleotide adenylyltransferase (R579), EC 2.7.7.1, 2.7.7.18
   ATP + NMN → diphosphate + NAD  (nucleus)
   Genes: COBRAProtein538 or YALI1_A20611g

4. nucleoside diphosphatase (R586), EC 3.6.1.42
   H2O + UDP → phosphate + UMP  (Golgi apparatus)
   Genes: YALI1_C25093g

5. Nucleoside-diphosphatase (UDP), Golgi apparatus (R_NDP7g), EC 3.1.3.2
   UDP + H2O ⇌ UMP + phosphate + H+_p+1  (Golgi apparatus)
   Genes: COBRAProtein94

6. nucleoside-diphosphatase (GDP), Golgi (R602), EC 3.6.1.42
   GDP + H2O → phosphate + GMP  (Golgi apparatus)
   Genes: YALI1_C25093g

7. reduced glutathione via ABC system (R696), EC 7.4.2.10
   H2O [cytoplasm] + ATP [cytoplasm] + glutathione [cytoplasm] → phosphate [cytoplasm] + ADP [cytoplasm] + glutathione [vacuole]
   Genes: COBRAProtein601 or YALI1_F15961g Closed in the default model.

8. ribonucleotide reductase (R707), EC 1.17.4.1
   ADP + TRX1 → H2O + dADP + TRX1-disulphide  (nucleus)
   Genes: YALI1_D04261g or YALI1_F39330g or YALI1_B05072g

9. ribonucleotide reductase (R709), EC 1.17.4.1
   TRX1 + CDP → H2O + TRX1-disulphide + dCDP  (nucleus)
   Genes: YALI1_D04261g or YALI1_F39330g or YALI1_B05072g

10. ribonucleotide reductase (R711), EC 1.17.4.1
   TRX1 + GDP → H2O + TRX1-disulphide + dGDP  (nucleus)
   Genes: YALI1_D04261g or YALI1_F39330g or YALI1_B05072g

11. taurcholate via ABC system (R746)
   H2O [cytoplasm] + ATP [cytoplasm] + taurocholic acid [cytoplasm] → phosphate [cytoplasm] + ADP [cytoplasm] + taurocholic acid [vacuole]
   Genes: YALI1_E17258g Closed in the default model.

12. thiamin diphosphatase (R750), EC 3.1.3.2
   2 H2O + TDP → 2 phosphate + H+_p+1 + thiamine  (extracellular)
   Genes: YALI1_C09285g or (YALI1_A12688g and COBRAProtein92 and YALI1_E38701g and COBRAProtein94 and YALI1_F30289g and YALI1_F33143g)

13. UMP kinase (R782), EC 2.7.4.14, 2.7.4.22, 2.7.4.4
   ATP + UMP ⇌ ADP + UDP  (nucleus)
   Genes: YALI1_F12969g

14. uridylate kinase (dUMP) (R789), EC 2.7.4.9, 2.7.4.13, 2.7.4.14, 2.7.4.4
   ATP + dUMP ⇌ ADP + dUDP  (nucleus)
   Genes: YALI1_F12969g

15. 5-formyltetrahydrofolate:10-formyltetrahydrofolate isomerase (R990)
   H2O + ATP + 5-formyltetrahydrofolic acid → phosphate + ADP + 10-formyl-THF  (cytoplasm)

16. cholestenol delta-isomerase, lumped reaction (R1040), EC 5.3.3.5
   oxygen + S-adenosyl-L-methionine + zymosterol → 2 H2O + S-adenosyl-L-homocysteine + ergosta-5,7,22,24(28)-tetraen-3beta-ol + H+_p+1  (cytoplasm) Closed in the default model.

17. poylamine oxidase (R669), EC 1.5.3.16
   H2O + oxygen + spermine + H+_p+1 → 3-aminopropanal + hydrogen peroxide + spermidine  (cytoplasm)
   Genes: YALI1_B30275g

18. spermidine acetyltransferase (R1324), EC 2.3.1.57
   acetyl-CoA + spermidine + 2 H+_p+1 → coenzyme A + N(1)-acetylspermidine  (cytoplasm)

19. polyamine oxidase (R666)
   H2O + oxygen + N(1)-acetylspermidine → 3-aminopropanal + hydrogen peroxide + N-acetylputrescine + H+_p+1  (cytoplasm)
   Genes: YALI1_B30275g

20. UDP-glucose:ergosterol glucosyltransferase (R777), EC 2.4.1.-, 2.4.1.173
   UDP-D-glucose + ergosterol + 2 H+_p+1 → UDP + ergosterol 3-beta-D-glucoside  (cytoplasm)
   Genes: COBRAProtein653

21. 4-amino-5-hydroxymethyl-2-methylpyrimidine synthetase (R970)
   3 H+_p+1 + 5'-phosphoribosyl-5-aminoimidazole → phosphate + 4-amino-5-hydroxymethyl-2-methylpyrimidine + glycolaldehyde  (cytoplasm)

22. diamine transaminase (R1095), EC 2.3.1.57
   acetyl-CoA + spermine + 3 H+_p+1 → coenzyme A + N(1)-acetylspermine  (cytoplasm)

23. poylamine oxidase (R668), EC 1.5.3.16
   H2O + oxygen + N(1)-acetylspermine → 3-aminopropanal + hydrogen peroxide + N(1)-acetylspermidine  (cytoplasm)
   Genes: YALI1_B30275g

24. L-2-amino-3-oxobutanoate decarboxylation (spontaneous) (R1195), EC 1.1.1.381
   H+_p+1 + L-2-amino-3-oxobutanoate → carbon dioxide + aminoacetone  (cytoplasm)

25. methylglyoxal synthase (R1252), EC 4.2.3.3
   dihydroxyacetone phosphate + 2 H+_p+1 → phosphate + methylglyoxal  (cytoplasm)

26. pyridoxamine phosphatase (R1304)
   H2O + pyridoxamine 5'-phosphate + H+_p+1 → phosphate + pyridoxamine  (cytoplasm)

27. pyridoxamine kinase (R1303), EC 2.7.1.35
   ATP + pyridoxamine → ADP + pyridoxamine 5'-phosphate  (cytoplasm)
   Genes: COBRAProtein874

28. pyrimidine phosphatase (R1307)
   H2O + 5-amino-6-(5-phosphoribitylamino)uracil + 2 H+_p+1 → phosphate + 5-amino-6-(D-ribitylamino)uracil  (cytoplasm)

29. thiazole phosphate synthesis (ribose 5-phosphate) (R1343), EC 2.4.2.60
   H+_p+1 + L-glycine + L-cysteine + O-acetyl-L-homoserine + ribose-5-phosphate → pyruvate + 3 H2O + ammonium + carbon dioxide + gamma-aminobutyrate + acetate + 4-methyl-5-(2-phosphonooxyethyl)thiazole  (cytoplasm)
   Genes: COBRAProtein875

30. thiazole phosphate synthesis (xylulose 5-phosphate) (R1344)
   H+_p+1 + L-glycine + L-cysteine + O-acetyl-L-homoserine + D-xylulose 5-phosphate → pyruvate + 3 H2O + ammonium + carbon dioxide + gamma-aminobutyrate + acetate + 4-methyl-5-(2-phosphonooxyethyl)thiazole  (cytoplasm)

31. spontaneous 2-amino-3-carboxymuconate-6-semialdehyde to quinolinate (R1376)
   2-amino-3-carboxymuconate-6-semialdehyde + H+_p+1 → H2O + quinolinate  (cytoplasm)

32. ALCDH nadp hi (R_ALCDH_nadp_hi), EC 1.1.1.1
   ethanol + NADP(+)_C21H28N7O17P3 ⇌ H+_p+1 + NADPH + acetaldehyde  (cytoplasm)
   Genes: COBRAProtein119 or COBRAProtein122 or COBRAProtein123

33. CYST II (R_CYST_II), EC 2.5.1.47
   3-phospho-serine + hydrogen sulfide + H+_p+1 ⇌ L-cysteine + phosphate  (cytoplasm)
   Genes: COBRAProtein257

34. newBiom
   17.05 H2O [cytoplasm] + 0.29902 L-glutamate [cytoplasm] + 0.05023 L-methionine [cytoplasm] + 0.04558 AMP [cytoplasm] + 0.00357 dAMP [cytoplasm] + 0.04558 GMP [cytoplasm] + 0.04429 CMP [cytoplasm] + 0.45457 L-alanine [cytoplasm] + 0.10443 L-glutamine [cytoplasm] + 17.05 ATP [cytoplasm] + 0.05953 UMP [cytoplasm] + 0.29476 L-aspartate [cytoplasm] + 0.28772 L-glycine [cytoplasm] + 0.02814 trehalose [cytoplasm] + 0.15922 L-arginine [cytoplasm] + 0.10076 L-asparagine [cytoplasm] + 0.00149 zymosterol [cytoplasm] + 0.18369 L-serine [cytoplasm] + 0.00654 L-cysteine [cytoplasm] + 0.00238 dCMP [cytoplasm] + 0.00238 dGMP [cytoplasm] + 0.00357 dTMP [cytoplasm] + 0.51372 glycogen [cytoplasm] + 0.06569 L-histidine [cytoplasm] + 0.19092 L-isoleucine [cytoplasm] + 0.16318 L-proline [cytoplasm] + 0.18964 L-threonine [cytoplasm] + 0.02814 L-tryptophan [cytoplasm] + 0.29367 L-leucine [cytoplasm] + 0.28356 L-lysine [cytoplasm] + 0.13267 L-phenylalanine [cytoplasm] + 0.01982 sulphate [cytoplasm] + 0.10106 L-tyrosine [cytoplasm] + 0.00069 ergosterol [cytoplasm] + 0.26216 L-valine [cytoplasm] + 1.12434 (1-3)-beta-D-glucan [cytoplasm] + 0.80045 mannan [cytoplasm] + 0.0019 phosphatidyl-L-serine [endosomal membrane] + 0.059 triglyceride [lipid particle] + 0.004777 1-phosphatidyl-1D-myo-inositol [endosomal membrane] + 0.0038 phosphatidylethanolamine [lipid particle] + 0.0057 phosphatidylcholine [lipid particle] + 0.000943 phosphatidate [lipid particle] → 17.05 H+_p+1 [cytoplasm] + 17.05 phosphate [cytoplasm] + 17.05 ADP [cytoplasm] + biomass [cytoplasm]

35. L-Serine hydro-lyase (adding homocysteine) Glycine, serine and threonine metabolism EC:4.2.1.22 (r0210)
   hydrogen sulfide + H+_p+1 + L-serine ⇌ L-cysteine + H2O  (cytoplasm)
   Genes: COBRAProtein253

36. L-cysteine transport, cytosol to mitochondrion (ASSUMPTION) (R2289)
   L-cysteine [cytoplasm] → L-cysteine [mitochondria]

37. lipoyl synthase, mitochondrial (LIP5, lumped sulfur and electron donors) (R2287), EC 2.8.1.8
   octanoyl-H-protein (N6-octanoyl-L-lysyl-[GcvH]) + 2 S-adenosyl-L-methionine + 2 L-cysteine + 4 NADPH → dihydrolipoylprotein + 2 L-methionine + 2 5'-deoxyadenosine + 2 L-alanine + 4 NADP(+)_C21H28N7O17P3  (mitochondria)
   Genes: YALI1E13472g

38. MDHy (R_MDHy), EC 1.1.1.37
   (S)-malate + NADP(+)_C21H28N7O17P3 ⇌ H+_p+1 + oxaloacetate + NADPH  (cytoplasm)
   Genes: COBRAProtein481

39. Glycerone phosphate phosphohydrolase (alkaline optimum) EC:3.1.3.1 (r0242), EC 3.1.3.2
   Dihydroxy-Acetone + phosphate ⇌ dihydroxyacetone phosphate + H2O + 2 H+_p+1  (cytoplasm)
   Genes: COBRAProtein94

40. alcohol dehydrogenase, (acetaldehyde to ethanol) (R1377), EC 1.1.1.1
   NADH + acetaldehyde → NAD + ethanol  (cytoplasm)
   Genes: COBRAProtein119 or YALI1_A16292g or YALI1_D33961g or COBRAProtein122 or COBRAProtein123

41. Catalase A, peroxisomal (ethanol) (R_CAT2p), EC 1.11.1.6
   ethanol [cytoplasm] + hydrogen peroxide [peroxisome] → acetaldehyde [cytoplasm] + 2 H2O [peroxisome]
   Genes: COBRAProtein227

42. chorismate pyruvate lyase (R1043), EC 4.1.3.40
   chorismate → pyruvate + 4-hydroxybenzoate  (cytoplasm)

43. CMP nucleosidase (R1048), EC 3.2.2.10
   H2O + CMP → cytosine + ribose-5-phosphate  (cytoplasm)

44. yUMP synthetase (R804), EC 5.4.99.-, 5.4.99.25
   uracil + ribose-5-phosphate ⇌ H2O + pseudouridine 5'-phosphate  (cytoplasm)
   Genes: YALI1_F24171g or YALI1_D33465g or COBRAProtein679

45. ATP deamination (R1078)
   H2O + ATP → ammonium + ITP  (cytoplasm)

46. dATP deamination (R1079)
   H2O + dATP → 4 H+_p+1 + ammonium + dITP  (cytoplasm)

47. ADP deamination (R1080)
   H2O + ADP → ammonium + IDP  (cytoplasm)

48. dADP deamination (R1081)
   H2O + dADP → 3 H+_p+1 + ammonium + dIDP  (cytoplasm)

49. dihydroneopterin triphosphate pyrophosphatase (R1097)
   H2O + 7,8-dihydroneopterin 3'-triphosphate → diphosphate + 7,8-dihydroneopterin 3'-phosphate  (cytoplasm)

50. fructose-1-phosphate kinase (R1132), EC 2.7.1.11, 2.7.1.56
   ATP + D-fructose 1-phosphate → ADP + D-fructose 1,6-bisphosphate  (cytoplasm)

51. guanosine kinase (R1154), EC 2.7.1.73
   ATP + guanosine → GMP + ADP  (cytoplasm)

52. yeast 8 biomass pseudoreaction (R1710)
   1.1348 (1-6)-beta-D-glucan [endosome] + 59.276 H2O [cytoplasm] + 0.046 AMP [cytoplasm] + 0.0036 dAMP [cytoplasm] + 0.046 GMP [cytoplasm] + 0.0447 CMP [cytoplasm] + 59.276 ATP [cytoplasm] + 0.0599 UMP [cytoplasm] + 0.4588 Ala-tRNA(Ala) [cytoplasm] + 0.0234 trehalose [cytoplasm] + 0.1607 Arg-tRNA(Arg) [cytoplasm] + 0.1017 Asn-tRNA(Asn) [cytoplasm] + 0.2975 Asp-tRNA(Asp) [cytoplasm] + 1e-06 chitin [cytoplasm] + 0.0066 Cys-tRNA(Cys) [cytoplasm] + 0.0024 dCMP [cytoplasm] + 0.0024 dGMP [cytoplasm] + 0.0036 dTMP [cytoplasm] + 0.5185 glycogen [cytoplasm] + 0.1054 Gln-tRNA(Gln) [cytoplasm] + 0.3018 Glu-tRNA(Glu) [cytoplasm] + 0.2904 Gly-tRNA(Gly) [cytoplasm] + 0.0663 His-tRNA(His) [cytoplasm] + 0.1927 Ile-tRNA(Ile) [cytoplasm] + 0.2964 Leu-tRNA(Leu) [cytoplasm] + 0.2862 Lys-tRNA(Lys) [cytoplasm] + 0.0507 Met-tRNA(Met) [cytoplasm] + 0.1339 Phe-tRNA(Phe) [cytoplasm] + 0.1647 Pro-tRNA(Pro) [cytoplasm] + 0.00099 riboflavin [cytoplasm] + 0.1854 Ser-tRNA(Ser) [cytoplasm] + 0.02 sulphate [cytoplasm] + 0.1914 Thr-tRNA(Thr) [cytoplasm] + 0.0284 Trp-tRNA(Trp) [cytoplasm] + 0.102 Tyr-tRNA(Tyr) [cytoplasm] + 0.2646 Val-tRNA(Val) [cytoplasm] + 1.1348 (1-3)-beta-D-glucan [cytoplasm] + 0.8079 mannan [cytoplasm] + lipid [cytoplasm] + 1e-06 heme a [cytoplasm] → 59.305 H+_p+1 [cytoplasm] + 58.7 phosphate [cytoplasm] + 59.276 ADP [cytoplasm] + 0.4588 tRNA(Ala) [cytoplasm] + 0.1607 tRNA(Arg) [cytoplasm] + 0.1017 tRNA(Asn) [cytoplasm] + 0.2975 tRNA(Asp) [cytoplasm] + 0.0066 tRNA(Cys) [cytoplasm] + 0.1054 tRNA(Gln) [cytoplasm] + 0.3018 tRNA(Glu) [cytoplasm] + 0.2904 tRNA(Gly) [cytoplasm] + 0.0663 tRNA(His) [cytoplasm] + 0.1927 tRNA(Ile) [cytoplasm] + 0.2964 tRNA(Leu) [cytoplasm] + 0.2862 tRNA(Lys) [cytoplasm] + 0.0507 tRNA(Met) [cytoplasm] + 0.1339 tRNA(Phe) [cytoplasm] + 0.1647 tRNA(Pro) [cytoplasm] + 0.1854 tRNA(Ser) [cytoplasm] + 0.1914 tRNA(Thr) [cytoplasm] + 0.0284 tRNA(Trp) [cytoplasm] + 0.102 tRNA(Tyr) [cytoplasm] + 0.2646 tRNA(Val) [cytoplasm] + biomass [cytoplasm] Closed in the default model.

53. biomass_C
   23.09 H2O [cytoplasm] + 0.055401 AMP [cytoplasm] + 0.01007 dAMP [cytoplasm] + 0.050871 GMP [cytoplasm] + 0.05721 CMP [cytoplasm] + 23.09 ATP [cytoplasm] + 0.059363 UMP [cytoplasm] + 0.00686 trehalose [cytoplasm] + 0.003029 zymosterol [cytoplasm] + 0.868358 chitin [cytoplasm] + 0.010436 dCMP [cytoplasm] + 0.009226 dGMP [cytoplasm] + 0.010353 dTMP [cytoplasm] + 0.02 sulphate [cytoplasm] + 0.035251 ergosterol [cytoplasm] + 0.943397 (1-3)-beta-D-glucan [cytoplasm] + 0.235849 mannan [cytoplasm] + 3.5e-05 phosphatidyl-L-serine [endosomal membrane] + 0.000234 triglyceride [lipid particle] + 7.5e-05 1-phosphatidyl-1D-myo-inositol [endosomal membrane] + 0.000237 phosphatidylethanolamine [lipid particle] + 0.000346 phosphatidylcholine [lipid particle] + 5.8e-05 phosphatidate [lipid particle] + 0.172773 Protein-incorporated L-valine_C5H11NO2 requirement (experimental B split) [cytoplasm] + 0.567939 Protein-incorporated L-alanine_C3H7NO2 requirement (experimental B split) [cytoplasm] + 0.125563 Protein-incorporated L-arginine_C6H14N4O2 requirement (experimental B split) [cytoplasm] + 0.186498 Protein-incorporated L-asparagine_C4H8N2O3 requirement (experimental B split) [cytoplasm] + 0.186531 Protein-incorporated L-aspartate_C4H7NO4 requirement (experimental B split) [cytoplasm] + 0.003632 Protein-incorporated L-cysteine_C3H7NO2S requirement (experimental B split) [cytoplasm] + 0.243866 Protein-incorporated L-glutamine_C5H10N2O3 requirement (experimental B split) [cytoplasm] + 0.243904 Protein-incorporated L-glutamate_C5H9NO4 requirement (experimental B split) [cytoplasm] + 0.509943 Protein-incorporated L-glycine_C2H5NO2 requirement (experimental B split) [cytoplasm] + 0.053881 Protein-incorporated L-histidine_C6H9N3O2 requirement (experimental B split) [cytoplasm] + 0.090566 Protein-incorporated L-isoleucine_C6H13NO2 requirement (experimental B split) [cytoplasm] + 0.19455 Protein-incorporated L-leucine_C6H13NO2 requirement (experimental B split) [cytoplasm] + 0.275005 Protein-incorporated L-lysine_C6H14N2O2 requirement (experimental B split) [cytoplasm] + 0.044232 Protein-incorporated L-methionine_C5H11NO2S requirement (experimental B split) [cytoplasm] + 0.082571 Protein-incorporated L-phenylalanine_C9H11NO2 requirement (experimental B split) [cytoplasm] + 0.206372 Protein-incorporated L-proline_C5H9NO2 requirement (experimental B split) [cytoplasm] + 0.284699 Protein-incorporated L-serine_C3H7NO3 requirement (experimental B split) [cytoplasm] + 0.210543 Protein-incorporated L-threonine_C4H9NO3 requirement (experimental B split) [cytoplasm] + 0.002154 Protein-incorporated L-tryptophan_C11H12N2O2 requirement (experimental B split) [cytoplasm] + 0.041282 Protein-incorporated L-tyrosine_C9H11NO3 requirement (experimental B split) [cytoplasm] + 0.0001 ubiquinone-9 [mitochondria] + 1.2e-06 TDP [cytoplasm] + 1e-06 heme a [cytoplasm] + 3.04e-05 iron_Fe [cytoplasm] + 1e-05 lipoylprotein [mitochondria] + 1e-05 lipoyl-E2 (N6-lipoyl-L-lysyl-[Lat1/Kgd2]) [mitochondria] → 23.09 H+_p+1 [cytoplasm] + 23.09 phosphate [cytoplasm] + 23.09 ADP [cytoplasm] + biomass [cytoplasm] + 1e-05 apo-glycine cleavage H-protein (L-lysyl-[GcvH]) [mitochondria] + 1e-05 apo-E2 lipoyl domain (L-lysyl-[Lat1/Kgd2]) [mitochondria]

54. octanoyl-[ACP]:H-protein N-octanoyltransferase, mitochondrial (LIP2-type) (R2286), EC 2.3.1.181
   octanoyl-ACP + apo-glycine cleavage H-protein (L-lysyl-[GcvH]) → octanoyl-H-protein (N6-octanoyl-L-lysyl-[GcvH]) + ACP1  (mitochondria)
   Genes: YALI1F34729g

55. LIP3-dependent lipoylation of E2 lipoyl domains, mitochondrial (lumped; mechanism unresolved) (R2288)
   lipoylprotein + apo-E2 lipoyl domain (L-lysyl-[Lat1/Kgd2]) → apo-glycine cleavage H-protein (L-lysyl-[GcvH]) + lipoyl-E2 (N6-lipoyl-L-lysyl-[Lat1/Kgd2])  (mitochondria)
   Genes: YALI1C04991g and COBRAProtein387

56. insosine kinase (R1178), EC 2.7.1.73
   ATP + inosine → IMP + ADP  (cytoplasm)

57. nucleoside-triphosphatase (dGTP) (R1274), EC 3.6.1.-, 3.6.1.15
   H2O + dGTP → phosphate + dGDP  (cytoplasm)

58. nucleoside-diphosphatase (dGDP) (R1273), EC 3.6.1.55, 3.6.1.6, 3.1.3.5
   H2O + dGDP → phosphate + dGMP  (cytoplasm)

59. panthetheine-phosphate adenylyltransferase (R1292), EC 2.7.7.3
   ATP + pantetheine 4'-phosphate → 2 H+_p+1 + diphosphate + 3'-dephospho-CoA  (mitochondria)

60. 5-formethyltetrahydrofolate cyclo-ligase (R989), EC 6.3.3.2
   ATP + 5-formyltetrahydrofolic acid + H+_p+1 → phosphate + ADP + 5,10-methenyl-THF  (mitochondria)

61. L-1-pyrroline-3-hydroxy-5-carboxylate spontaneous conversion to L-4-hydroxyglutamate semialdehyde (R1194)
   H2O + H+_p+1 + 1-pyrroline-3-hydroxy-5-carboxylic acid → L-4-hydroxyglutamic semialdehyde  (mitochondria)

62. pyridoxal kinase (R1302), EC 2.7.1.35
   ATP + pyridoxal → ADP + pyridoxal 5'-phosphate  (cytoplasm)
   Genes: COBRAProtein874

63. pyrimidine-nucleoside phosphorylase (uracil) (R1308), EC 2.4.2.2, 2.4.2.3, 2.4.2.4
   phosphate + uridine ⇌ uracil + alpha-D-ribose 1-phosphate  (cytoplasm)

64. thiamine-phosphate kinase (R1342), EC 2.7.4.16
   ATP + TMP → ADP + TDP  (cytoplasm) Closed in the default model.

65. thymidine kinase (ATP:thymidine) (R1347), EC 2.7.1.145, 2.7.1.21, 2.7.1.76
   ATP + thymidine → ADP + dTMP  (cytoplasm)

66. sedoheptulose bisphosphatase (R1383)
   sedoheptulose 1,7-bisphosphate + H2O → phosphate + sedoheptulose 7-phosphate  (cytoplasm)
   Genes: YALI1_D11686g

67. cis-aconitate(3-) to isocitrate (R1556), EC 4.2.1.3, 4.2.1.-
   H2O + cis-aconitate ⇌ isocitrate  (cytoplasm)
   Genes: YALI1_D11984g or YALI1_E17935g

68. succinyl-CoA:acetate CoA transferase (R1708), EC 3.1.2.1
   succinyl-CoA + acetate ⇌ acetyl-CoA + succinate  (mitochondria)
   Genes: COBRAProtein87

69. uridine hydrolase (R1714), EC 3.2.2.3, 3.2.2.8
   H2O + uridine → uracil + D-ribose  (cytoplasm)
   Genes: YALI1_F05220g

70. DAG kinase (R1720)
   CTP + diglyceride → H+_p+1 + phosphatidate + CDP  (endosomal membrane)
   Genes: YALI1_F25444g Closed in the default model.

71. lysoPA phosphatase, cytoplasm (R1760)
   H2O + 1-acyl-sn-glycerol 3-phosphate → phosphate + 1-monoglyceride  (cytoplasm)
   Genes: YALI1_F34187g

72. lysoPA phosphatase, vacuolar membrane (R1761)
   H2O + 1-acyl-sn-glycerol 3-phosphate → phosphate + 1-monoglyceride  (vacuolar membrane)
   Genes: YALI1_B19107g

73. lysoPA phosphatase, Golgi membrane (R1762)
   H2O + 1-acyl-sn-glycerol 3-phosphate → phosphate + 1-monoglyceride  (Golgi membrane)
   Genes: YALI1_B19107g

74. PC phospholipase A2, lipid particle (R1767), EC 3.1.1.-
   H2O + phosphatidylcholine → H+_p+1 + fatty acid + 1-acylglycerophosphocholine  (lipid particle)
   Genes: YALI1_F13550g

75. PA kinase, vacuolar membrane (R1770)
   ATP + phosphatidate ⇌ ADP + 1,2-diacylglycerol 3-diphosphate  (vacuolar membrane)

76. 1-acyl-sn-gylcerol-3-phosphate acyltransferase (R1843), EC 2.3.1.51
   acyl-CoA + 1-acyl-sn-glycerol 3-phosphate → coenzyme A + phosphatidate  (endosomal membrane)
   Genes: YALI1_E22736g or YALI1_F25951g Closed in the default model.

77. 1-acyl-sn-gylcerol-3-phosphate acyltransferase (R1846), EC 2.3.1.51, 3.1.1.-
   acyl-CoA + 1-acyl-sn-glycerol 3-phosphate → coenzyme A + phosphatidate  (lipid particle)
   Genes: YALI1_E22736g or YALI1_F13550g or YALI1_D21511g

78. fatty-acid--CoA ligase (octadecadienoate), ER membrane (R1870)
   coenzyme A + ATP + linoleate → diphosphate + AMP + linoleoyl-CoA  (endosomal membrane)
   Genes: YALI1_D22124g

79. fatty-acid--CoA ligase (octadecadienoate), lipid particle (R1871)
   coenzyme A + ATP + linoleate → diphosphate + AMP + linoleoyl-CoA  (lipid particle)
   Genes: YALI1_D22124g

80. fatty-acid--CoA ligase (octadecadienoate), peroxisome (R1872)
   coenzyme A + ATP + linoleate → AMP + diphosphate + linoleoyl-CoA  (peroxisome)
   Genes: YALI1_E19172g

81. glycerol transport, mm - cy (R1891)
   glycerol [mitochondrial membrane] ⇌ glycerol [cytoplasm]

82. L-asparaginase (R1901), EC 3.5.1.1, 3.5.1.38, 3.5.5.4
   H2O + L-asparagine ⇌ ammonium + L-aspartate  (cytoplasm)

83. 2-Deoxy-D-Ribose transport (R1982)
   2-deoxy-D-ribose [cytoplasm] ⇌ 2-Deoxy-D-Ribose [extracellular]
   Genes: YALI1_D23885g

84. Nucleoside-triphosphatase (ATP) (R_NTP1), EC 7.1.2.2
   ATP + H2O → ADP + phosphate  (cytoplasm)
   Genes: COBRAProtein663 or COBRAProtein94

85. Oxaloacetate decarboxylase (R_OAADCm), EC 1.1.1.38
   oxaloacetate → carbon dioxide + pyruvate  (mitochondria)
   Genes: COBRAProtein484

86. Sphinganine phosphate lyase (SPHPL), EC 4.1.2.27
   sphinganine 1-phosphate [endoplasmic reticulum] ⇌ O-phosphoethanolamine [cytoplasm] + hexadecanal [cytoplasm]
   Genes: COBRAProtein583

87. Glucose-6-phosphate phosphatase, edoplasmic reticular (R_G6PPer), EC 3.1.3.2
   D-glucose [cytoplasm] + phosphate [endoplasmic reticulum] ⇌ D-glucose 6-phosphate [cytoplasm] + H2O [endoplasmic reticulum]
   Genes: COBRAProtein94

88. Nucleoside-triphosphatase (UTP) (R_NTP7), EC 3.1.3.2
   UTP + H2O → UDP + phosphate  (cytoplasm)
   Genes: COBRAProtein94

89. Phosphogluconate phosphatase (R_GNP), EC 3.1.3.2
   D-gluconate [cytoplasm] + phosphate [cytoplasm] ⇌ 6-phospho-D-gluconate [cytoplasm] + H2O [peroxisome]
   Genes: COBRAProtein94

90. Nucleoside diphosphatase  ADP (R_NDP1), EC 3.1.3.2
   ADP + H2O → AMP + phosphate  (cytoplasm)
   Genes: COBRAProtein94

91. PGAM1 PhosHydro (R_PGAM1_PhosHydro), EC 3.1.3.2
   phosphoenolpyruvate + H2O → pyruvate + phosphate  (cytoplasm)
   Genes: COBRAProtein94

92. Nucleoside-triphosphatase (GTP) (R_NTP3pp), EC 3.1.3.2
   GTP + H2O → GDP + phosphate  (cytoplasm)
   Genes: COBRAProtein94

93. Biomass incorporation of L-valine_C5H11NO2 through charged tRNA (TRNA_BIOMASS_R798)
   Val-tRNA(Val) → Protein-incorporated L-valine_C5H11NO2 requirement (experimental B split) + tRNA(Val)  (cytoplasm)

94. Biomass incorporation of L-alanine_C3H7NO2 through charged tRNA (TRNA_BIOMASS_R129)
   Ala-tRNA(Ala) → Protein-incorporated L-alanine_C3H7NO2 requirement (experimental B split) + tRNA(Ala)  (cytoplasm)

95. Biomass incorporation of L-arginine_C6H14N4O2 through charged tRNA (TRNA_BIOMASS_R154)
   Arg-tRNA(Arg) → Protein-incorporated L-arginine_C6H14N4O2 requirement (experimental B split) + tRNA(Arg)  (cytoplasm)

96. Biomass incorporation of L-asparagine_C4H8N2O3 through charged tRNA (TRNA_BIOMASS_R157)
   Asn-tRNA(Asn) → Protein-incorporated L-asparagine_C4H8N2O3 requirement (experimental B split) + tRNA(Asn)  (cytoplasm)

97. Biomass incorporation of L-aspartate_C4H7NO4 through charged tRNA (TRNA_BIOMASS_R165)
   Asp-tRNA(Asp) → Protein-incorporated L-aspartate_C4H7NO4 requirement (experimental B split) + tRNA(Asp)  (cytoplasm)

98. Biomass incorporation of L-cysteine_C3H7NO2S through charged tRNA (TRNA_BIOMASS_R248)
   Cys-tRNA(Cys) → Protein-incorporated L-cysteine_C3H7NO2S requirement (experimental B split) + tRNA(Cys)  (cytoplasm)

99. Biomass incorporation of L-glutamine_C5H10N2O3 through charged tRNA (TRNA_BIOMASS_R336)
   Gln-tRNA(Gln) → Protein-incorporated L-glutamine_C5H10N2O3 requirement (experimental B split) + tRNA(Gln)  (cytoplasm)

100. Biomass incorporation of L-glutamate_C5H9NO4 through charged tRNA (TRNA_BIOMASS_R337)
   Glu-tRNA(Glu) → Protein-incorporated L-glutamate_C5H9NO4 requirement (experimental B split) + tRNA(Glu)  (cytoplasm)

101. Biomass incorporation of L-glycine_C2H5NO2 through charged tRNA (TRNA_BIOMASS_R368)
   Gly-tRNA(Gly) → Protein-incorporated L-glycine_C2H5NO2 requirement (experimental B split) + tRNA(Gly)  (cytoplasm)

102. Biomass incorporation of L-histidine_C6H9N3O2 through charged tRNA (TRNA_BIOMASS_R392)
   His-tRNA(His) → Protein-incorporated L-histidine_C6H9N3O2 requirement (experimental B split) + tRNA(His)  (cytoplasm)

103. Biomass incorporation of L-isoleucine_C6H13NO2 through charged tRNA (TRNA_BIOMASS_R493)
   Ile-tRNA(Ile) → Protein-incorporated L-isoleucine_C6H13NO2 requirement (experimental B split) + tRNA(Ile)  (cytoplasm)

104. Biomass incorporation of L-leucine_C6H13NO2 through charged tRNA (TRNA_BIOMASS_R522)
   Leu-tRNA(Leu) → Protein-incorporated L-leucine_C6H13NO2 requirement (experimental B split) + tRNA(Leu)  (cytoplasm)

105. Biomass incorporation of L-lysine_C6H14N2O2 through charged tRNA (TRNA_BIOMASS_R531)
   Lys-tRNA(Lys) → Protein-incorporated L-lysine_C6H14N2O2 requirement (experimental B split) + tRNA(Lys)  (cytoplasm)

106. Biomass incorporation of L-methionine_C5H11NO2S through charged tRNA (TRNA_BIOMASS_R547)
   Met-tRNA(Met) → Protein-incorporated L-methionine_C5H11NO2S requirement (experimental B split) + tRNA(Met)  (cytoplasm)

107. Biomass incorporation of L-phenylalanine_C9H11NO2 through charged tRNA (TRNA_BIOMASS_R625)
   Phe-tRNA(Phe) → Protein-incorporated L-phenylalanine_C9H11NO2 requirement (experimental B split) + tRNA(Phe)  (cytoplasm)

108. Biomass incorporation of L-proline_C5H9NO2 through charged tRNA (TRNA_BIOMASS_R673)
   Pro-tRNA(Pro) → Protein-incorporated L-proline_C5H9NO2 requirement (experimental B split) + tRNA(Pro)  (cytoplasm)

109. Biomass incorporation of L-serine_C3H7NO3 through charged tRNA (TRNA_BIOMASS_R723)
   Ser-tRNA(Ser) → Protein-incorporated L-serine_C3H7NO3 requirement (experimental B split) + tRNA(Ser)  (cytoplasm)

110. Biomass incorporation of L-threonine_C4H9NO3 through charged tRNA (TRNA_BIOMASS_R759)
   Thr-tRNA(Thr) → Protein-incorporated L-threonine_C4H9NO3 requirement (experimental B split) + tRNA(Thr)  (cytoplasm)

111. Biomass incorporation of L-tryptophan_C11H12N2O2 through charged tRNA (TRNA_BIOMASS_R771)
   Trp-tRNA(Trp) → Protein-incorporated L-tryptophan_C11H12N2O2 requirement (experimental B split) + tRNA(Trp)  (cytoplasm)

112. Biomass incorporation of L-tyrosine_C9H11NO3 through charged tRNA (TRNA_BIOMASS_R775)
   Tyr-tRNA(Tyr) → Protein-incorporated L-tyrosine_C9H11NO3 requirement (experimental B split) + tRNA(Tyr)  (cytoplasm)

113. 5'-nucleotidase (dUMP) (R984), EC 3.1.3.-, 3.1.3.2, 3.1.3.31, 3.1.3.5, 3.1.3.89
   H2O + dUMP → phosphate + 2'-deoxyuridine  (cytoplasm)

114. deoxyuridine kinase (ATP:deoxyuridine) (R1090), EC 2.7.1.145, 2.7.1.21
   ATP + 2'-deoxyuridine → ADP + dUMP  (cytoplasm)

115. DGPP phosphatase (R1759)
   H2O + 1,2-diacylglycerol 3-diphosphate → H+_p+1 + phosphate + phosphatidate  (Golgi membrane)
   Genes: YALI1_B19107g

116. PA kinase, Golgi membrane (R1769)
   ATP + phosphatidate ⇌ ADP + 1,2-diacylglycerol 3-diphosphate  (Golgi membrane)

117. lysoPE acyltransferase, lipid particle (R1766), EC 3.1.1.-
   acyl-CoA + 1-acylglycerophosphoethanolamine → coenzyme A + phosphatidylethanolamine  (lipid particle)
   Genes: COBRAProtein924

118. PE phospholipase A2, lipid particle (R1768), EC 3.1.1.-
   H2O + phosphatidylethanolamine → H+_p+1 + fatty acid + 1-acylglycerophosphoethanolamine  (lipid particle)
   Genes: YALI1_F13550g